The Consensus Genome-Scale Metabolic Model of Yeast (hongzhonglu/digital_cell_course): tRNA metabolism
Organism: Saccharomyces cerevisiae S288C
24 reactions and 26 genes.

reaction | equation | compartment | EC | gene rule | PMID
alanyl-tRNA synthetase | ATP + L-alanine + tRNA(Ala) => Ala-tRNA(Ala) + AMP + diphosphate | cytoplasm | 6.1.1.7 | ALA1 [YOR335C] | 7761427
arginyl-tRNA synthetase | ATP + L-arginine + tRNA(Arg) => AMP + Arg-tRNA(Arg) + diphosphate | cytoplasm | 6.1.1.19 | YDR341C | -
Asparaginyl-tRNA synthetase | ATP + L-asparagine + tRNA(Asn) => AMP + Asn-tRNA(Asn) + diphosphate | cytoplasm | 6.1.1.22 | DED81 [YHR019C] | 9605503
Aspartyl-tRNA synthetase | ATP + L-aspartate + tRNA(Asp) => AMP + Asp-tRNA(Asp) + diphosphate | cytoplasm | 6.1.1.12 | DPS1 [YLL018C] | 3902099
cysteinyl-tRNA synthetase | ATP + L-cysteine + tRNA(Cys) => AMP + Cys-tRNA(Cys) + diphosphate | cytoplasm | 6.1.1.16 | CRS1 [YNL247W] | 9523015
glutaminyl-tRNA synthetase | ATP + L-glutamine + tRNA(Gln) => AMP + diphosphate + Gln-tRNA(Gln) | cytoplasm | 6.1.1.18 | GLN4 [YOR168W] | 2991203
glutamyl-tRNA synthetase | ATP + L-glutamate + tRNA(Glu) => AMP + diphosphate + Glu-tRNA(Glu) | cytoplasm | 6.1.1.17 | GUS1 [YGL245W] | -
glycyl-tRNA synthetase | ATP + L-glycine + tRNA(Gly) => AMP + diphosphate + Gly-tRNA(Gly) | cytoplasm | 6.1.1.14 | GRS1 [YBR121C] or GRS2 [YPR081C] | 10874035
histidyl-tRNA synthetase | ATP + L-histidine + tRNA(His) => AMP + diphosphate + His-tRNA(His) | cytoplasm | 6.1.1.21 | HTS1 [YPR033C] | 1459448
isoleucyl-tRNA synthetase | ATP + L-isoleucine + tRNA(Ile) => AMP + diphosphate + Ile-tRNA(Ile) | cytoplasm | 6.1.1.5 | ILS1 [YBL076C] | 7619074
leucyl-tRNA synthetase | ATP + L-leucine + tRNA(Leu) => AMP + diphosphate + Leu-tRNA(Leu) | cytoplasm | 6.1.1.4 | CDC60 [YPL160W] | 9742237
leucyl-tRNA synthetase | ATP + L-leucine + tRNA(Leu) => AMP + diphosphate + Leu-tRNA(Leu) | mitochondrion | 6.1.1.4 | NAM2 [YLR382C] | 1990003
lysyl-tRNA synthetase | ATP + L-lysine + tRNA(Lys) => AMP + diphosphate + Lys-tRNA(Lys) | cytoplasm | 6.1.1.6 | KRS1 [YDR037W] | 2903861
methionyl-tRNA synthetase | ATP + L-methionine + tRNA(Met) => AMP + diphosphate + Met-tRNA(Met) | cytoplasm | 6.1.1.10 | MES1 [YGR264C] | 6304034
phenylalanyl-tRNA synthetase | ATP + L-phenylalanine + tRNA(Phe) => AMP + diphosphate + Phe-tRNA(Phe) | cytoplasm | 6.1.1.20 | FRS2 [YFL022C] and FRS1 [YLR060W] | 3049607
prolyl-tRNA synthetase | ATP + L-proline + tRNA(Pro) => AMP + diphosphate + Pro-tRNA(Pro) | cytoplasm | 6.1.1.15 | YHR020W | -
seryl-tRNA synthetase | ATP + L-serine + tRNA(Ser) => AMP + diphosphate + Ser-tRNA(Ser) | cytoplasm | 6.1.1.11 | SES1 [YDR023W] or DIA4 [YHR011W] | 3031581
threonyl-tRNA synthetase | ATP + L-threonine + tRNA(Thr) => AMP + diphosphate + Thr-tRNA(Thr) | cytoplasm | 6.1.1.3 | THS1 [YIL078W] | 2995918
threonyl-tRNA synthetase | ATP + L-threonine + tRNA(Thr) => AMP + diphosphate + Thr-tRNA(Thr) | mitochondrion | 6.1.1.3 | MST1 [YKL194C] | 2999113
tryptophanyl-tRNA synthetase | ATP + L-tryptophan + tRNA(Trp) => AMP + diphosphate + Trp-tRNA(Trp) | cytoplasm | 6.1.1.2 | WRS1 [YOL097C] | 9046085
tyrosyl-tRNA synthetase | ATP + L-tyrosine + tRNA(Tyr) => AMP + diphosphate + Tyr-tRNA(Tyr) | cytoplasm | 6.1.1.1 | TYS1 [YGR185C] | 8509419
valyl-tRNA synthetase | ATP + L-valine + tRNA(Val) => AMP + diphosphate + Val-tRNA(Val) | cytoplasm | 6.1.1.9 | VAS1 [YGR094W] | 3294828
valyl-tRNA synthetase | ATP + L-valine + tRNA(Val) => AMP + diphosphate + Val-tRNA(Val) | mitochondrion | 6.1.1.9 | VAS1 [YGR094W] | 3294828
L-proline:tRNA(Pro) ligase (AMP-forming) | ATP + L-proline + tRNA(Pro) => AMP + diphosphate + Pro-tRNA(Pro) | mitochondrion | 6.1.1.15 | AIM10 [YER087W] | -